Murein Recycling in Escherichia coli str. K-12 substr. MG1655
Subsystem of Orth2011_E.coli_MetabolicNetwork (yashjonjale/iGEM-IITB), a genome-scale metabolic model of Escherichia coli str. K-12 substr. MG1655. It holds 38 reactions and 29 genes.

reaction | equation | compartment | EC | gene rule | PMID
D-alanine-D-alanine dipeptidase | D-Alanyl-D-alanine + H2O -> 2 D-Alanine | cytoplasm | 3.4.17.14 | ddpX | -
murein D,D-endopeptidase (murein3px4p) (periplasm) | H2O + two disacharide linked murein units, tripeptide crosslinked tetrapeptide (A2pm->D-ala) (middle of chain) -> two linked disacharide tetrapeptide and tripeptide murein units (uncrosslinked, middle of chain) | periplasm | - | dacB or mepA or pbpG | -
murein lytic transglycosylase (murein4p3p) (periplasm) | two linked disacharide tetrapeptide and tripeptide murein units (uncrosslinked, middle of chain) -> N-Acetyl-D-glucosamine(anhydrous)N-Acetylmuramyl-tripeptide + N-Acetyl-D-glucosamine(anhydrous)N-Acetylmuramyl-tetrapeptide | periplasm | - | emtA or mltF or mltC or slt or mltA or mltB | -
N-Acetyl-D-glucosamine(anhydrous)N-Acetylmuramyl-tripeptide amidase (periplasm) | N-Acetyl-D-glucosamine(anhydrous)N-Acetylmuramyl-tripeptide + H2O -> L-alanine-D-glutamate-meso-2,6-diaminoheptanedioate + N-Acetyl-D-glucosamine(anhydrous)N-Acetylmuramic acid | periplasm | - | amiA or amiC or amiB | -
tripeptide (LalaDgluMdap) transport via ABC system (periplasm) | ATP [cytoplasm] + H2O [cytoplasm] + L-alanine-D-glutamate-meso-2,6-diaminoheptanedioate [periplasm] -> L-alanine-D-glutamate-meso-2,6-diaminoheptanedioate [cytoplasm] + ADP [cytoplasm] + H+ [cytoplasm] + Phosphate [cytoplasm] | several | - | mppA and oppB and oppC and oppD and oppF | -
L-alanyl-gamma-D-glutamyl-meso-diaminopimelate hydrolase | L-alanine-D-glutamate-meso-2,6-diaminoheptanedioate + H2O -> meso-2,6-Diaminoheptanedioate + L-alanine-D-glutamate | cytoplasm | - | mpaA | -
L-alanyl-gamma-glutamate epimerase | L-alanine-D-glutamate <-> L-alanine-L-glutamate | cytoplasm | 5.1.1.20 | ycjG | -
L-alanyl-gamma-L-glutamate peptidase | L-alanine-L-glutamate + H2O -> L-Alanine + L-Glutamate | cytoplasm | 3.4.13.18 | pepD | -
UDP-N-acetylmuramate:L-alanyl-gamma-D-glutamyl-meso-diaminopimelate ligase | L-alanine-D-glutamate-meso-2,6-diaminoheptanedioate + ATP + UDP-N-acetylmuramate -> ADP + H+ + Phosphate + UDP-N-acetylmuramoyl-L-alanyl-D-gamma-glutamyl-meso-2,6-diaminopimelate | cytoplasm | - | mpl | -
GlcNAc-anhMurNAc transport in via proton symport (periplasm) | N-Acetyl-D-glucosamine(anhydrous)N-Acetylmuramic acid [periplasm] + H+ [periplasm] -> N-Acetyl-D-glucosamine(anhydrous)N-Acetylmuramic acid [cytoplasm] + H+ [cytoplasm] | several | - | ampG | -
N-Acetyl-D-glucosamine(anhydrous)N-Acetylmuramyl beta -1,4-N-acetylglucosaminidase | N-Acetyl-D-glucosamine(anhydrous)N-Acetylmuramic acid + H2O -> N-Acetyl-D-glucosamine + 1,6-anhydrous-N-Acetylmuramate | cytoplasm | - | nagZ | -
N-acetylglucosamine kinase | N-Acetyl-D-glucosamine + ATP -> N-Acetyl-D-glucosamine 6-phosphate + ADP + H+ | cytoplasm | 2.7.1.59 | nagK | -
1,6-anhydrous-N-Acetylmuramate kinase | 1,6-anhydrous-N-Acetylmuramate + ATP + H2O -> N-acetylmuramate 6-phosphate + ADP + H+ | cytoplasm | - | anmK | -
GlcNAc-anhMurNAc tripeptide transport in via proton symport (periplasm) | N-Acetyl-D-glucosamine(anhydrous)N-Acetylmuramyl-tripeptide [periplasm] + H+ [periplasm] -> N-Acetyl-D-glucosamine(anhydrous)N-Acetylmuramyl-tripeptide [cytoplasm] + H+ [cytoplasm] | several | - | ampG | -
N-Acetyl-D-glucosamine(anhydrous)N-Acetylmuramyl-tripeptide amidase | N-Acetyl-D-glucosamine(anhydrous)N-Acetylmuramyl-tripeptide + H2O -> L-alanine-D-glutamate-meso-2,6-diaminoheptanedioate + N-Acetyl-D-glucosamine(anhydrous)N-Acetylmuramic acid | cytoplasm | - | ampD | -
N-Acetyl-D-glucosamine(anhydrous)N-Acetylmuramyl-tripeptide beta -1,4-N-acetylglucosaminidase | N-Acetyl-D-glucosamine(anhydrous)N-Acetylmuramyl-tripeptide + H2O -> N-Acetyl-D-glucosamine + 1,6-anhydrous-N-Acetylmuramyl-tripeptide | cytoplasm | - | nagZ | -
anhydrous-N-Acetylmuramyl-tripeptide amidase | 1,6-anhydrous-N-Acetylmuramyl-tripeptide + H2O -> L-alanine-D-glutamate-meso-2,6-diaminoheptanedioate + 1,6-anhydrous-N-Acetylmuramate | cytoplasm | - | ampD | -
N-Acetyl-D-glucosamine(anhydrous)N-Acetylmuramyl-tetrapeptide amidase (periplasm) | N-Acetyl-D-glucosamine(anhydrous)N-Acetylmuramyl-tetrapeptide + H2O -> L-alanine-D-glutamate-meso-2,6-diaminoheptanedioate-D-alanine + N-Acetyl-D-glucosamine(anhydrous)N-Acetylmuramic acid | periplasm | - | amiA or amiC or amiB | -
tetrapeptide L,D-carboxypeptidase (periplasm) | L-alanine-D-glutamate-meso-2,6-diaminoheptanedioate-D-alanine + H2O -> L-alanine-D-glutamate-meso-2,6-diaminoheptanedioate + D-Alanine | periplasm | - | - | -
tetrapeptide (LalaDgluMdapDala) transport via ABC system (periplasm) | ATP [cytoplasm] + H2O [cytoplasm] + L-alanine-D-glutamate-meso-2,6-diaminoheptanedioate-D-alanine [periplasm] -> L-alanine-D-glutamate-meso-2,6-diaminoheptanedioate-D-alanine [cytoplasm] + ADP [cytoplasm] + H+ [cytoplasm] + Phosphate [cytoplasm] | several | - | oppA and oppB and oppC and oppD and oppF | -
tetrapeptide L,D-carboxypeptidase | L-alanine-D-glutamate-meso-2,6-diaminoheptanedioate-D-alanine + H2O -> L-alanine-D-glutamate-meso-2,6-diaminoheptanedioate + D-Alanine | cytoplasm | - | ldcA | -
UDP-N-acetylmuramate:L-alanyl-gamma-D-glutamyl-meso-diaminopimelate-D-alanine ligase | L-alanine-D-glutamate-meso-2,6-diaminoheptanedioate-D-alanine + ATP + UDP-N-acetylmuramate -> ADP + H+ + Phosphate + UDP-N-acetylmuramoyl-L-alanyl-D-gamma-glutamyl-meso-2,6-diaminopimelate-D-alanine | cytoplasm | - | mpl | -
UDP-N-acetylmuramoyl-L-alanyl-D-gamma-glutamyl-meso-2,6-diaminopimelate-D-alanine L,D-carboxypeptidase | H2O + UDP-N-acetylmuramoyl-L-alanyl-D-gamma-glutamyl-meso-2,6-diaminopimelate-D-alanine -> D-Alanine + UDP-N-acetylmuramoyl-L-alanyl-D-gamma-glutamyl-meso-2,6-diaminopimelate | cytoplasm | - | ldcA | -
N-Acetyl-D-glucosamine(anhydrous)N-Acetylmuramyl-tetrapeptide L,D-carboxypeptidase (periplasmic) | N-Acetyl-D-glucosamine(anhydrous)N-Acetylmuramyl-tetrapeptide + H2O -> D-Alanine + N-Acetyl-D-glucosamine(anhydrous)N-Acetylmuramyl-tripeptide | periplasm | - | - | -
GlcNAc-anhMurNAc tetrapeptide transport in via proton symport (periplasm) | N-Acetyl-D-glucosamine(anhydrous)N-Acetylmuramyl-tetrapeptide [periplasm] + H+ [periplasm] -> N-Acetyl-D-glucosamine(anhydrous)N-Acetylmuramyl-tetrapeptide [cytoplasm] + H+ [cytoplasm] | several | - | ampG | -
N-Acetyl-D-glucosamine(anhydrous)N-Acetylmuramyl-tetrapeptide amidase | N-Acetyl-D-glucosamine(anhydrous)N-Acetylmuramyl-tetrapeptide + H2O -> L-alanine-D-glutamate-meso-2,6-diaminoheptanedioate-D-alanine + N-Acetyl-D-glucosamine(anhydrous)N-Acetylmuramic acid | cytoplasm | - | ampD | -
N-Acetyl-D-glucosamine(anhydrous)N-Acetylmuramyl-tetrapeptide L,D-carboxypeptidase | N-Acetyl-D-glucosamine(anhydrous)N-Acetylmuramyl-tetrapeptide + H2O -> D-Alanine + N-Acetyl-D-glucosamine(anhydrous)N-Acetylmuramyl-tripeptide | cytoplasm | - | ldcA | -
N-Acetyl-D-glucosamine(anhydrous)N-Acetylmuramyl-tetrapeptide beta -1,4-N-acetylglucosaminidase | N-Acetyl-D-glucosamine(anhydrous)N-Acetylmuramyl-tetrapeptide + H2O -> N-Acetyl-D-glucosamine + 1,6-anhydrous-N-Acetylmuramyl-tetrapeptide | cytoplasm | - | nagZ | -
anhydrous-N-Acetylmuramyl-tetrapeptide amidase | 1,6-anhydrous-N-Acetylmuramyl-tetrapeptide + H2O -> L-alanine-D-glutamate-meso-2,6-diaminoheptanedioate-D-alanine + 1,6-anhydrous-N-Acetylmuramate | cytoplasm | - | ampD | -
anhydrous-N-Acetylmuramyl-tetrapeptide L,D-carboxypeptidase | 1,6-anhydrous-N-Acetylmuramyl-tetrapeptide + H2O -> D-Alanine + 1,6-anhydrous-N-Acetylmuramyl-tripeptide | cytoplasm | - | ldcA | -
murein D,D-endopeptidase (murein5px4p) (periplasm) | H2O + two disacharide linked murein units, pentapeptide crosslinked tetrapeptide (A2pm->D-ala) (middle of chain) -> two linked disacharide pentapeptide and tetrapeptide murein units (uncrosslinked, middle of chain) | periplasm | - | dacB or mepA or pbpG | -
murein D,D-endopeptidase (murein4px4px4p) (periplasm) | H2O + three disacharide linked murein units (tetrapeptide crosslinked tetrapeptide (A2pm->D-ala) & tetrapeptide corsslinked tetrapeptide (A2pm->D-ala)) (middle of chain) -> three disacharide linked murein units (tetrapeptide crosslinked tetrapeptide (A2pm->D-ala), one uncrosslinked tetrapaptide) (middle of chain) | periplasm | - | dacB or mepA or pbpG | -
murein lytic transglycosylase (murein4px4p4p) (periplasm) | three disacharide linked murein units (tetrapeptide crosslinked tetrapeptide (A2pm->D-ala), one uncrosslinked tetrapaptide) (middle of chain) -> N-Acetyl-D-glucosamine(anhydrous)N-Acetylmuramyl-tetrapeptide + two disacharide linked murein units, tetrapeptide corsslinked tetrapeptide (A2pm->D-ala) (middle of chain) | periplasm | - | mltB or emtA or mltC or mltF or slt or mltA | -
murein D,D-endopeptidase (murein4px4p) (periplasm) | H2O + two disacharide linked murein units, tetrapeptide corsslinked tetrapeptide (A2pm->D-ala) (middle of chain) -> two linked disacharide tetrapeptide murein units (uncrosslinked, middle of chain) | periplasm | - | dacB or mepA or pbpG | -
murein lytic transglycosylase (murein4p4p) (periplasm) | two linked disacharide tetrapeptide murein units (uncrosslinked, middle of chain) -> 2 N-Acetyl-D-glucosamine(anhydrous)N-Acetylmuramyl-tetrapeptide | periplasm | - | mltF or mltC or slt or mltA or mltB or emtA | -
murein L,D-endopeptidase (murein3px3p) (periplasm) | H2O + two disacharide linked murein units, tripeptide crosslinked tripeptide (A2pm->A2pm) (middle of chain) -> two linked disacharide tripeptide murein units (uncrosslinked, middle of chain) | periplasm | - | - | -
murein lytic transglycosylase (murein3p3p) (periplasm) | two linked disacharide tripeptide murein units (uncrosslinked, middle of chain) -> 2 N-Acetyl-D-glucosamine(anhydrous)N-Acetylmuramyl-tripeptide | periplasm | - | emtA or mltC or mltF or slt or mltA or mltB | -
murein L,D-endopeptidase (murein5px3p) (periplasm) | H2O + two disacharide linked murein units, pentapeptide corsslinked tripeptide (A2pm->A2pm) (middle of chain) -> two linked disacharide pentapeptide and tripeptide murein units (uncrosslinked, middle of chain) | periplasm | - | - | -